One subsystem of AGORA2 Bifidobacterium breve JCM 7017, a genome-scale metabolic model of Bifidobacterium breve JCM 7017, version 2.01: 8 reactions and 6 genes.

1. Erythrose 4-phosphate dehydrogenase, EC 1.2.1.72
   D-Erythrose 4-phosphate + H2O + NAD+ <-> 4-Phospho-D-erythronate + 2 H+ + NADH  (cytosol)
   Genes: B7017_RS06035

2. Pyridoxine biosynthesis glutamine amidotransferase, EC 2.4.2.-
   Glyceraldehyde 3-phosphate + L-glutamine + D-ribulose 5-phosphate(2-) -> L-glutamate + 3 H2O + H+ + phosphate + Pyridoxal 5-phosphate  (cytosol)
   Genes: B7017_RS02490 or B7017_RS02485

3. O-Phospho-4-hydroxy-L-threonine:2-oxoglutarate aminotransferase, EC 2.6.1.52
   L-glutamate + 2-Oxo-3-hydroxy-4-phosphobutanoate <-> 2-Oxoglutarate + O-Phospho-4-hydroxy-L-threonine  (cytosol)
   Genes: B7017_RS07695

4. 4-Hydroxy-L-threonine synthase, EC 4.2.3.1
   H2O + O-Phospho-4-hydroxy-L-threonine -> 4-Hydroxy-L-threonine + phosphate  (cytosol)
   Genes: B7017_RS03385

5. Pyridoxamine Kinase, EC 2.7.1.35
   ATP + Pyridoxamine -> ADP + H+ + Pyridoxamine 5-phosphate  (cytosol)
   Genes: B7017_RS03940

6. Pyridoxine Kinase, EC 2.7.1.35
   ATP + Pyridoxine -> ADP + H+ + Pyridoxine 5-phosphate  (cytosol)
   Genes: B7017_RS03940

7. r0389i
   O2 + Pyridoxine -> Hydrogen peroxide + Pyridoxal  (cytosol)

8. Pyridoxal Kinase, EC 2.7.1.35
   ATP + Pyridoxal -> ADP + H+ + Pyridoxal 5-phosphate  (cytosol)
   Genes: B7017_RS03940

Genes: B7017_RS03385, B7017_RS06035, B7017_RS07695, B7017_RS02490, B7017_RS02485, B7017_RS03940

Subsystem: Vitamin B6 metabolism